One subsystem of SRR9274569.asm1 (Gibbons-Lab/2021_microbiome_course_data), a genome-scale metabolic model of an organism or community that the file does not name: 3 reactions and 2 genes.
The model file names no subsystems; reactions are grouped by the subsystem or pathway that their identifiers have in BiGG, VMH, KEGG or MetaCyc, so a group may be only a fragment of its pathway.

1. UDP-N-acetylglucosamine diphosphorylase
   N-Acetyl-D-glucosamine 1-phosphate + UTP + H+ → Diphosphate + UDP-N-acetyl-D-glucosamine  (cytosol)
   Genes: k141_36_284

2. UDP-N-acetylglucosamine 1-carboxyvinyltransferase
   Phosphoenolpyruvate + UDP-N-acetyl-D-glucosamine → Phosphate + UDP-N-acetyl-3-O-(1-carboxyvinyl)-D-glucosamine  (cytosol)
   Genes: k141_39_199

3. UDP-N-acetylglucosamine-N-acetylmuramyl-(pentapeptide)pyrophosphoryl-undecaprenol N-acetylglucosamine transferase
   Undecaprenyl-diphospho-N-acetylmuramoyl-L-alanyl-gamma-D-glutamyl-L-lysyl-D-alanyl-D-alanine + UDP-N-acetyl-D-glucosamine ⇌ Undecaprenyl-diphospho-N-acetylmuramoyl-(N-acetylglucosamine)-L-alanyl-gamma-D-glutamyl-L-lysyl-D-alanyl-D-alanine + UDP + H+  (cytosol)

Subsystem: Cell Wall/Membrane/Envelope Metabolism